Purine synthesis in Streptococcus oralis SK10
Subsystem of AGORA2 Streptococcus oralis SK10, a genome-scale metabolic model of Streptococcus oralis SK10, version 2.01. It holds 10 reactions and 14 genes.

1. adenylsuccinate lyase (ADSL1r), EC 4.3.2.2
   N6-(1,2-Dicarboxyethyl)-AMP <=> AMP + Fumarate  (cytosol)
   Genes: (HMPREF1113_RS05890 or WP_000610734.1) or (HMPREF1113_RS05890 or WP_000610734.1)

2. adenylosuccinate lyase (ADSL2r), EC 4.3.2.2
   (S)-2-[5-Amino-1-(5-phospho-D-ribosyl)imidazole-4-carboxamido]succinate <=> 5-Amino-1-(5-Phospho-D-ribosyl)imidazole-4-carboxamide + Fumarate  (cytosol)
   Genes: (WP_000610734.1 or HMPREF1113_RS05890) or (WP_000610734.1 or HMPREF1113_RS05890)

3. Phosphoribosylaminoimidazolecarboxamide Formyltransferase (AICART), EC 2.1.2.3
   10-Formyltetrahydrofolate + 5-Amino-1-(5-Phospho-D-ribosyl)imidazole-4-carboxamide <=> 5-Formamido-1-(5-phospho-D-ribosyl)imidazole-4-carboxamide + 5,6,7,8-Tetrahydrofolate  (cytosol)
   Genes: HMPREF1113_RS05865 and HMPREF1113_RS05865

4. IMP Cyclohydrolase (IMPC), EC 2.1.2.3, 3.5.4.10
   Water + IMP <=> 5-Formamido-1-(5-phospho-D-ribosyl)imidazole-4-carboxamide  (cytosol)
   Genes: HMPREF1113_RS05865 and HMPREF1113_RS05865

5. Glutamine Phosphoribosyldiphosphate Amidotransferase (GLUPRT), EC 2.4.2.14
   L-glutamine + Water + 5-Phospho-alpha-D-ribose 1-diphosphate => L-glutamate + Diphosphate + 5-Phospho-beta-D-ribosylamine  (cytosol)
   Genes: HMPREF1113_RS07135 or WP_000658714.1

6. phosphoribosylglycinamide synthetase (PRAGS), EC 6.3.4.13
   ATP + Glycine + 5-Phospho-beta-D-ribosylamine => ADP + N1-(5-Phospho-D-ribosyl)glycinamide + proton + hydrogenphosphate  (cytosol)
   Genes: WP_000772234.1 or HMPREF1113_RS05870

7. phosphoribosylglycinamide formyltransferase, irreversible (GARFTi), EC 2.1.2.2
   10-Formyltetrahydrofolate + N1-(5-Phospho-D-ribosyl)glycinamide => N2-Formyl-N1-(5-phospho-D-ribosyl)glycinamide + proton + 5,6,7,8-Tetrahydrofolate  (cytosol)
   Genes: (WP_000717479.1 or HMPREF1113_RS05860) or (HMPREF1113_RS05860 or WP_000717479.1)

8. phosphoribosylaminoimidazole synthase (PRAIS), EC 6.3.3.1
   ATP + 2-(Formamido)-N1-(5-phospho-D-ribosyl)acetamidine => ADP + 5-amino-1-(5-phospho-D-ribosyl)imidazole + 2 proton + hydrogenphosphate  (cytosol)
   Genes: (HMPREF1113_RS05855 or WP_001284594.1) or (WP_001284594.1 or HMPREF1113_RS05855)

9. Phosphoribosylaminoimidazole carboxylase (AIRC4), EC 4.1.1.21
   5-amino-1-(5-phospho-D-ribosyl)imidazole + ATP + Bicarbonate => 5-amino-1-(5-phospho-D-ribosyl)imidazole-4-carboxylate + ADP + proton + hydrogenphosphate  (cytosol)
   Genes: HMPREF1113_RS05880 and HMPREF1113_RS05875

10. phosphoribosylaminoimidazolesuccinocarboxamide synthase (PRASCSi), EC 6.3.2.6
   5-amino-1-(5-phospho-D-ribosyl)imidazole-4-carboxylate + L-aspartate + ATP => (S)-2-[5-Amino-1-(5-phospho-D-ribosyl)imidazole-4-carboxamido]succinate + ADP + proton + hydrogenphosphate  (cytosol)
   Genes: HMPREF1113_RS02760 or (HMPREF1113_RS05855 or WP_001284594.1)

Genes: HMPREF1113_RS05890, WP_000610734.1, HMPREF1113_RS05865, HMPREF1113_RS05880, HMPREF1113_RS05875, WP_000717479.1, HMPREF1113_RS05860, HMPREF1113_RS07135, WP_000658714.1, WP_000772234.1, HMPREF1113_RS05870, HMPREF1113_RS05855, WP_001284594.1, HMPREF1113_RS02760